One subsystem of EMBL GEMs Bacteroides barnesiae DSM 18169 JCM 13652, a genome-scale metabolic model of Bacteroides barnesiae DSM 18169 JCM 13652: 4 reactions and 4 genes.
The model file names no subsystems; reactions are grouped by the subsystem or pathway that their identifiers have in BiGG, VMH, KEGG or MetaCyc, so a group may be only a fragment of its pathway.

reaction | equation | compartment | EC | gene rule | PMID
2-oxoglutarate synthase (rev) | 2-Oxoglutarate + Coenzyme A + H+ + Oxidized ferredoxin => CO2 + Succinyl-CoA + Reduced ferredoxin | cytosol | 1.2.7.3 | - | -
Pyruvate carboxylase | ATP + Bicarbonate + Pyruvate => ADP + H+ + Oxaloacetate + Phosphate | cytosol | 6.4.1.1 | accC or C510_RS0104235 or (accC and C510_RS0111160) | -
Pyruvate dehydrogenase (dihydrolipoamide dehydrogenase) reversible | Nicotinamide adenine dinucleotide + Dihydrolipoamide => H+ + Nicotinamide adenine dinucleotide - reduced + Lipoamide | cytosol | 1.8.1.4 | lpdA | -
Oxoglutarate dehydrogenase (lipoamide) | 2-Oxoglutarate + H+ + Lipoamide <=> CO2 + S Succinyldihydrolipoamide | cytosol | 1.2.4.2 | - | -

Genes: accC, C510_RS0104235, C510_RS0111160, lpdA

Subsystem: TCA cycle